Reactions with no subsystem in Providencia rettgeri 2 (metagenomic species pangenome msp_0082c) (part 3 of 3)
Subsystem of Gut microbiome atlas model msp_0082c, a genome-scale metabolic model of Providencia rettgeri 2 (metagenomic species pangenome msp_0082c). It holds 569 reactions.

- H2O + 1,2-Diacyl-sn-glycerol → Carboxylic acid + H+ + 2-Glyceride in the cytosol. 1,2-Diacyl-sn-glycerol acylhydrolase (EC 3.1.1.3), no gene assigned.
- NADPH + H+ + trans-2,3-Dehydroacyl-[acyl-carrier protein] → NADP + Acyl-[acyl-carrier protein] in the cytosol. Acyl-[acyl-carrier protein]:NADP+ oxidoreductase (A-specific) (EC 1.3.1.10, 1.3.1.39), no gene assigned.
- NADH + H+ + Q → NAD + QH2 in the cytosol. NADH:ubiquinone oxidoreductase (EC 1.6.5.3), no gene assigned.
- H2O + Protein glutamine → NH3 + Protein glutamate in the cytosol. Protein glutamine amidohydrolase (EC 3.5.1.44), no gene assigned.
- ADP + H+ + Protein N-pros-phosphohistidine → ATP + Protein histidine in the cytosol. ATP:protein-L-histidine N(pi)-phosphotransferase (EC 2.7.13.1), no gene assigned.
- S-Adenosyl-L-methionine + DNA adenine → S-Adenosyl-homocysteine + H+ + DNA 6-methylaminopurine in the cytosol. rxn06285 (EC 2.1.1.72), no gene assigned.
- S-Adenosyl-L-methionine + DNA cytosine → S-Adenosyl-homocysteine + H+ + DNA N4-methylcytosine in the cytosol. S-Adenosyl-L-methionine:DNA-cytosine N-methyltransferase (EC 2.1.1.113), no gene assigned.
- tRNA uridine → tRNA pseudouridine in the cytosol. tRNA-uridine uracilmutase (EC 5.4.99.12), no gene assigned.
- H2O + alpha-L-Fucoside → Alcohol + L-Fucose in the cytosol. alpha-L-fucoside fucohydrolase (EC 3.2.1.51), no gene assigned.
- (R)-3-Hydroxyacyl-CoA ⇌ H2O + cis-2,3-Dehydroacyl-CoA in the cytosol. (3R)-3-Hydroxyacyl-CoA hydro-lyase (EC 4.2.1.17), no gene assigned.
- H2O + ADP-D-ribosyl-[dinitrogen reductase] ⇌ ADP-D-ribose + [Dinitrogen reductase] in the cytosol. ADP-D-ribosyl-[dinitrogen reductase] ADPribosylhydrolase (EC 3.2.2.24), no gene assigned.
- ATP + [L-Glutamate:ammonia ligase (ADP-forming)] → PPi + Adenylyl-[L-glutamate:ammonia ligase (ADP-forming)] in the cytosol. ATP:[L-glutamate:ammonia ligase (ADP-forming)] adenylyltransferase (EC 2.7.7.42), no gene assigned.
- H2O + GM3 → Neu5Ac + LacCer in the cytosol. rxn06394 (EC 3.2.1.18), no gene assigned.
- Base Q + tRNA guanine → H+ + Guanine + tRNA queuine in the cytosol. tRNA-guanine:queuine tRNA-ribosyltransferase (EC 2.4.2.29), no gene assigned.
- H2O + (S)-2-Haloacid ⇌ 2 H+ + Halide + (R)-2-Hydroxyacid in the cytosol. (S)-2-haloacid halidohydrolase (EC 3.8.1.2, 3.8.1.10), no gene assigned.
- H2O + Monocarboxylic acid amide → NH3 + Carboxylic acid in the cytosol. Monocarboxylic acid amide amidohydrolase (EC 3.5.1.4), no gene assigned.
- NAD + Protein dithiol → NADH + H+ + Protein disulfide in the cytosol. NADH:protein-disulfide oxidoreductase (EC 1.8.1.8), no gene assigned.
- NADP + Protein dithiol ⇌ NADPH + H+ + Protein disulfide in the cytosol. NADPH:protein-disulfide oxidoreductase (EC 1.8.1.8), no gene assigned.
- UDP-glucose + (Glycerophosphate)n ⇌ UDP + alpha-D-Glucosylpoly(glycerol phosphate) in the cytosol. UDPglucose:poly(glycerol-phosphate) alpha-D-glucosyltransferase (EC 2.4.1.52), no gene assigned.
- H2O + S-(2-Hydroxyacyl)glutathione → GSH + 2-Hydroxy carboxylate in the cytosol. S-(2-Hydroxyacyl)glutathione hydrolase (EC 3.1.2.6), no gene assigned.
- 2 GSH + 2 H+ + Arsenate ⇌ H2O + Oxidized glutathione + Arsenite in the cytosol. arsenate reductase (EC 1.20.4.1), no gene assigned.
- NADH + H+ + Oxidized glutathione → NAD + 2 GSH in the cytosol. glutathione:NAD+ oxidoreductase (EC 1.8.1.7), no gene assigned.
- H2O + N-Substituted aminoacyl-tRNA → H+ + tRNA + N-Substituted amino acid in the cytosol. Aminoacyl-tRNA aminoacylhydrolase (EC 3.1.1.29), no gene assigned.
- ATP + [Isocitrate dehydrogenase (NADP+)] → ADP + [Isocitrate dehydrogenase (NADP+)] phosphate in the cytosol. ATP:[isocitrate dehydrogenase (NADP+)] phosphotransferase (EC 2.7.11.5), no gene assigned.
- H2O + DGDG → Galactose + MGDG in the cytosol. Digalactosyl-diacylglycerol galactohydrolase (EC 3.2.1.22), no gene assigned.
- NADPH + O2 + H+ + MPTP → H2O + NADP + 1-Methyl-4-phenyl-1,2,3,6-tetrahydropyridine N-oxide in the cytosol. 1-methyl-4-phenyl-1,2,3,6-tetrahydropyridine,NADPH:oxygen (EC 1.14.13.8), no gene assigned.
- H2O + GD1a → Neu5Ac + GM1 in the cytosol. rxn06760 (EC 3.2.1.18), no gene assigned.
- H2O + GM1 → Galactose + GM2 in the cytosol. D-Galactosyl-N-acetyl-D-galactosaminyl-(N-acetylneuraminyl)-D- (EC 3.2.1.23), no gene assigned.
- H2O + GM2 → Neu5Ac + GA2 in the cytosol. rxn06752 (EC 3.2.1.18), no gene assigned.
- H2O + Cyanoglycoside → D-Glucose + Cyanohydrin in the cytosol. Cyanoglycoside glucohydrolase (EC 3.2.1.21), no gene assigned.
- cis-3-Chloro-2-propene-1-ol → 2 H+ + cis-3-Chloroallyl aldehyde in the cytosol. rxn06889 (EC 1.1.1.1), no gene assigned.
- 2 H+ + O2- + Reduced rubredoxin ⇌ H2O2 + Oxidized rubredoxin in the cytosol. rubredoxin:superoxide oxidoreductase (EC 1.15.1.2), no gene assigned.
- H2O + Amide → NH3 + Carboxylic acid in the cytosol. rxn07056 (EC 3.5.1.1, 3.5.1.2, 3.5.1.3, 3.5.1.4, 3.5.1.5, 3.5.1.6, 3.5.1.12, 3.5.1.19, 3.5.1.20, 3.5.1.29, 3.5.1.30, 3.5.1.35, 3.5.1.38, 3.5.1.42, 3.5.1.43, 3.5.1.44), no gene assigned.
- NH3 + Amide → H2O + H+ + Amidines in the cytosol. rxn07059 (EC 3.5.3.5, 3.5.3.6, 3.5.3.9, 3.5.3.12, 3.5.3.13), no gene assigned.
- UDPglucuronate + N-Acetyl-beta-D-galactosaminyl-(1->4)-beta-D- glucuronosylproteoglycan ⇌ UDP + beta-D-Glucuronosyl-(1->3)-N-acetyl-beta-D-galactosaminyl-(1->4)- beta-D-glucuronosylproteoglycan in the cytosol. alpha-D-glucuronate:N-acetyl-beta-D-galactosaminyl-(1->4)-beta-D- (EC 2.4.1.226), no gene assigned.
- 2 GTP ⇌ 2 PPi + cdiGMP in the cytosol. rxn07846 (EC 4.6.1.-), no gene assigned.
- H2O + cdiGMP ⇌ 5'-Phosphoguanylyl(3'->5')guanosine in the cytosol. cyclic bis(3->5')diguanylate 3-guanylylhydrolase (EC 3.1.4.52), no gene assigned.
- NADPH + H+ + 3-oxo-cis-dodec-5-enoyl-[acyl-carrier protein] → NADP + (R)-3-hydroxy-cis-dodec-5-enoyl-[acyl-carrier protein] in the cytosol. 3-oxoacyl-[acyl-carrier-protein] reductase (n-C12:1) (EC 1.1.1.100), no gene assigned.
- NADPH + H+ + 3-oxo-cis-myristol-7-eoyl-[acyl-carrier protein] → NADP + (R)-3-hydroxy-cis-myristol-7-eoyl-[acyl-carrier protein] in the cytosol. 3-oxoacyl-[acyl-carrier-protein] reductase (n-C14:1) (EC 1.1.1.100), no gene assigned.
- NADPH + H+ + 3-oxo-cis-palm-9-eoyl-[acyl-carrier protein] → NADP + (R)-3-hydroxy-cis-palm-9-eoyl-[acyl-carrier protein] in the cytosol. 3-oxoacyl-[acyl-carrier-protein] reductase (n-C16:1) (EC 1.1.1.100), no gene assigned.
- NADPH + H+ + 3-Oxooctadecanoyl-[acyl-carrier protein] → NADP + R-3-Hydroxyoctadecanoyl-acyl-carrierprotein- in the cytosol. 3-oxoacyl-[acyl-carrier-protein] reductase (n-C18:0) (EC 1.1.1.100), no gene assigned.
- NADPH + H+ + 3-oxo-cis-vacc-11-enoyl-[acyl-carrier protein] → NADP + (R)-3-hydroxy-cis-vacc-11-enoyl-[acyl-carrier protein] in the cytosol. 3-oxoacyl-[acyl-carrier-protein] reductase (n-C18:1) (EC 1.1.1.100), no gene assigned.
- NADPH + H+ + Acetoacetyl-ACP → NADP + (R)-3-Hydroxyacyl-[acyl-carrier protein] in the cytosol. 3-oxoacyl-[acyl-carrier-protein] reductase (n-C4:0) (EC 1.1.1.100), no gene assigned.
- H2O + Arbutin-6P → D-glucose-6-phosphate + Quinol in the cytosol. Arbutin 6-phosphate glucohydrolase (EC 3.2.1.86), no gene assigned.
- S-Adenosyl-L-methionine + S + Dethiobiotin → L-Methionine + H+ + BIOT + 5'-Deoxyadenosine in the cytosol. Biotin synthase (EC 2.8.1.6), no gene assigned.
- H2O + (2E)-Octadecenoyl-CoA → (S)-3-Hydroxyoctadecanoyl-CoA in the cytosol. 3-hydroxyacyl-CoA dehydratase (3-hydroxyoctadecanoyl-CoA) (EC 4.2.1.17), no gene assigned.
- NAD + (S)-3-Hydroxyoctadecanoyl-CoA ⇌ NADH + H+ + 3-Oxostearoyl-CoA in the cytosol. 3-hydroxyacyl-CoA dehydrogenase (3-oxooctadecanoyl-CoA) (EC 1.1.1.35), no gene assigned.
- H2O + Tetradecenoyl-ACP → H+ + ACP + tetradecenoate in the cytosol. fatty-acyl-ACP hydrolase (EC 3.1.2.14), no gene assigned.
- H2O + Hexadecenoyl-ACP → H+ + ACP + hexadecenoate in the cytosol. fatty-acyl-ACP hydrolase (EC 3.1.2.14), no gene assigned.
- ATP + CoA + H+ + Decanoate → PPi + AMP + Decanoyl-CoA in the cytosol. fatty-acid-CoA ligase (decanoate transport via vectoral Co-A coupling) (EC 6.2.1.3), no gene assigned.
- ATP + CoA + H+ + Hexanoate → PPi + AMP + Hexanoyl-CoA in the cytosol. fatty-acid-CoA ligase (hexanoate transport via vectoral Co-A coupling) (EC 6.2.1.3), no gene assigned.
- ATP + CoA + H+ + octanoate → PPi + AMP + Octanoyl-CoA in the cytosol. fatty-acid-CoA ligase (octanoate transport via vectoral Co-A coupling) (EC 6.2.1.3), no gene assigned.
- H2O + Glycerophosphoserine → L-Serine + Glycerol-3-phosphate in the cytosol. Glycerophosphodiester phosphodiesterase (Glycerophosphoserine) (EC 3.1.4.46), no gene assigned.
- ADP-L-glycero-D-manno-heptose + glucosyl-glucosyl-galactosyl-glucosyl-inner core oligosaccharide lipid A ⇌ ADP + core oligosaccharide lipid A in the cytosol. heptosyltransferase IV (LPS core synthesis) (EC 2.4.1.56), no gene assigned.
- H2O + 1-Acyl-sn-glycero-3-phosphoethanolamine dodecanoyl → H+ + Glycerophosphoethanolamine + ddca in the cytosol. Lysophospholipase L1 (2-acylglycerophosphoethanolamine, n-C12:0) (periplasm) (EC 3.1.1.5), no gene assigned.
- H2O + 1-Acyl-sn-glycero-3-phosphoethanolamine tetradecanoyl → H+ + Glycerophosphoethanolamine + Myristic acid in the cytosol. Lysophospholipase L1 (2-acylglycerophosphoethanolamine, n-C14:0) (periplasm) (EC 3.1.1.5), no gene assigned.
- H2O + 1-Acyl-sn-glycero-3-phosphoethanolamine tetradec-7-enoyl → H+ + Glycerophosphoethanolamine + tetradecenoate in the cytosol. Lysophospholipase L1 (2-acylglycerophosphoethanolamine, n-C14:1) (periplasm) (EC 3.1.1.5), no gene assigned.
- H2O + 1-Acyl-sn-glycero-3-phosphoethanolamine hexadecanoyl → H+ + Palmitate + Glycerophosphoethanolamine in the cytosol. Lysophospholipase L1 (2-acylglycerophosphoethanolamine, n-C16:0) (periplasm) (EC 3.1.1.5), no gene assigned.
- H2O + 1-Acyl-sn-glycero-3-phosphoethanolamine hexadec-9-enoyl → H+ + Glycerophosphoethanolamine + hexadecenoate in the cytosol. Lysophospholipase L1 (2-acylglycerophosphoethanolamine, n-C16:1) (periplasm) (EC 3.1.1.5), no gene assigned.
- H2O + H+ + L-2-Lysophosphatidylethanolamine → Glycerophosphoethanolamine + ocdca in the cytosol. Lysophospholipase L1 (2-acylglycerophosphoethanolamine, n-C18:0) (periplasm) (EC 3.1.1.5), no gene assigned.
- H2O + L-2-Lysophosphatidylethanolamine → H+ + Glycerophosphoethanolamine + octadecenoate in the cytosol. Lysophospholipase L1 (2-acylglycerophosphoethanolamine, n-C18:1) (periplasm) (EC 3.1.1.5), no gene assigned.
- H2O + 1-Acyl-sn-glycero-3-phosphoglycerol dodecanoyl → H+ + ddca + Glycerophosphoglycerol in the cytosol. Lysophospholipase L1 (2-acylglycerophosphoglycerol, n-C12:0) (periplasm) (EC 3.1.1.5), no gene assigned.
- H2O + Glycerophosphoglycerol → Glycerol-3-phosphate + Glycerol in the cytosol. Glycerophosphodiester phosphodiesterase (Glycerophosphoglycerol) (EC 3.1.4.46), no gene assigned.
- H2O + 1-Acyl-sn-glycero-3-phosphoglycerol tetradecanoyl → H+ + Glycerophosphoglycerol + Myristic acid in the cytosol. Lysophospholipase L1 (2-acylglycerophosphoglycerol, n-C14:0) (periplasm) (EC 3.1.1.5), no gene assigned.
- H2O + 1-Acyl-sn-glycero-3-phosphoglycerol tetradec-7-enoyl → H+ + Glycerophosphoglycerol + tetradecenoate in the cytosol. Lysophospholipase L1 (2-acylglycerophosphoglycerol, n-C14:1) (periplasm) (EC 3.1.1.5), no gene assigned.
- H2O + 1-Acyl-sn-glycero-3-phosphoglycerol hexadecanoyl → H+ + Palmitate + Glycerophosphoglycerol in the cytosol. Lysophospholipase L1 (2-acylglycerophosphoglycerol, n-C16:0) (periplasm) (EC 3.1.1.5), no gene assigned.
- H2O + 1-Acyl-sn-glycero-3-phosphoglycerol hexadec-9-enoyl → H+ + Glycerophosphoglycerol + hexadecenoate in the cytosol. Lysophospholipase L1 (2-acylglycerophosphoglycerol, n-C16:1) (periplasm) (EC 3.1.1.5), no gene assigned.
- H2O + 1-Acyl-sn-glycero-3-phosphoglycerol octadecanoyl → H+ + ocdca + Glycerophosphoglycerol in the cytosol. Lysophospholipase L1 (2-acylglycerophosphoglycerol, n-C18:0) (periplasm) (EC 3.1.1.5), no gene assigned.
- H2O + 1-Acyl-sn-glycero-3-phosphoglycerol octadec-11-enoyl → H+ + Glycerophosphoglycerol + octadecenoate in the cytosol. Lysophospholipase L1 (2-acylglycerophosphoglycerol, n-C18:1) (periplasm) (EC 3.1.1.5), no gene assigned.
- H2O + 2-dodecanoyl-sn-glycerol 3-phosphate → H+ + Glycerol-3-phosphate + ddca in the cytosol. Lysophospholipase L2 (2-acylglycerophosphotidate, n-C12:0) (EC 3.1.1.5), no gene assigned.
- H2O + 2-tetradecanoyl-sn-glycerol 3-phosphate → H+ + Glycerol-3-phosphate + Myristic acid in the cytosol. Lysophospholipase L2 (2-acylglycerophosphotidate, n-C14:0) (EC 3.1.1.5), no gene assigned.
- H2O + 2-tetradec-7-enoyl-sn-glycerol 3-phosphate → H+ + Glycerol-3-phosphate + tetradecenoate in the cytosol. Lysophospholipase L2 (2-acylglycerophosphotidate, n-C14:1) (EC 3.1.1.5), no gene assigned.
- H2O + 2-hexadecanoyl-sn-glycerol 3-phosphate → H+ + Glycerol-3-phosphate + Palmitate in the cytosol. Lysophospholipase L2 (2-acylglycerophosphotidate, n-C16:0) (EC 3.1.1.5), no gene assigned.
- H2O + 2-hexadec-9-enoyl-sn-glycerol 3-phosphate → H+ + Glycerol-3-phosphate + hexadecenoate in the cytosol. Lysophospholipase L2 (2-acylglycerophosphotidate, n-C16:1) (EC 3.1.1.5), no gene assigned.
- H2O + 2-octadecanoyl-sn-glycerol 3-phosphate → H+ + Glycerol-3-phosphate + ocdca in the cytosol. Lysophospholipase L2 (2-acylglycerophosphotidate, n-C18:0) (EC 3.1.1.5), no gene assigned.
- H2O + 2-octadec-11-enoyl-sn-glycerol 3-phosphate → H+ + Glycerol-3-phosphate + octadecenoate in the cytosol. Lysophospholipase L2 (2-acylglycerophosphotidate, n-C18:1) (EC 3.1.1.5), no gene assigned.
- H2O + 2-Acyl-sn-glycero-3-phosphoethanolamine dodecanoyl → H+ + Glycerophosphoethanolamine + ddca in the cytosol. Lysophospholipase L2 (2-acylglycerophosphoethanolamine, n-C12:0) (EC 3.1.1.5), no gene assigned.
- H2O + 2-Acyl-sn-glycero-3-phosphoethanolamine tetradecanoyl → H+ + Glycerophosphoethanolamine + Myristic acid in the cytosol. Lysophospholipase L2 (2-acylglycerophosphoethanolamine, n-C14:0) (EC 3.1.1.5), no gene assigned.
- H2O + 2-Acyl-sn-glycero-3-phosphoethanolamine tetradec-7-enoyl → H+ + Glycerophosphoethanolamine + tetradecenoate in the cytosol. Lysophospholipase L2 (2-acylglycerophosphoethanolamine, n-C14:1) (EC 3.1.1.5), no gene assigned.
- H2O + 2-Acyl-sn-glycero-3-phosphoethanolamine (n-C16:0) → H+ + Palmitate + Glycerophosphoethanolamine in the cytosol. Lysophospholipase L2 (2-acylglycerophosphoethanolamine, n-C16:0) (EC 3.1.1.5), no gene assigned.
- H2O + 2-Acyl-sn-glycero-3-phosphoethanolamine hexadec-9-enoyl → H+ + Glycerophosphoethanolamine + hexadecenoate in the cytosol. Lysophospholipase L2 (2-acylglycerophosphoethanolamine, n-C16:1) (EC 3.1.1.5), no gene assigned.
- H2O + 2-Acyl-sn-glycero-3-phosphoethanolamine (n-C18:0) → H+ + Glycerophosphoethanolamine + ocdca in the cytosol. Lysophospholipase L2 (2-acylglycerophosphoethanolamine, n-C18:0) (EC 3.1.1.5), no gene assigned.
- H2O + 2-Acyl-sn-glycero-3-phosphoethanolamine octadec-11-enoyl → H+ + Glycerophosphoethanolamine + octadecenoate in the cytosol. Lysophospholipase L2 (2-acylglycerophosphoethanolamine, n-C18:1) (EC 3.1.1.5), no gene assigned.
- H2O + 2-Acyl-sn-glycero-3-phosphoglycerol dodecanoyl → H+ + ddca + Glycerophosphoglycerol in the cytosol. Lysophospholipase L2 (2-acylglycerophosphoglycerol, n-C12:0) (EC 3.1.1.5), no gene assigned.
- H2O + 2-Acyl-sn-glycero-3-phosphoglycerol tetradecanoyl → H+ + Glycerophosphoglycerol + Myristic acid in the cytosol. Lysophospholipase L2 (2-acylglycerophosphoglycerol, n-C14:0) (EC 3.1.1.5), no gene assigned.
- H2O + 2-Acyl-sn-glycero-3-phosphoglycerol tetradec-7-enoyl → H+ + Glycerophosphoglycerol + tetradecenoate in the cytosol. Lysophospholipase L2 (2-acylglycerophosphoglycerol, n-C14:1) (EC 3.1.1.5), no gene assigned.
- H2O + 2-Acyl-sn-glycero-3-phosphoglycerol hexadecanoyl → H+ + Palmitate + Glycerophosphoglycerol in the cytosol. Lysophospholipase L2 (2-acylglycerophosphoglycerol, n-C16:0) (EC 3.1.1.5), no gene assigned.
- H2O + 2-Acyl-sn-glycero-3-phosphoglycerol hexadec-9-enoyl → H+ + Glycerophosphoglycerol + hexadecenoate in the cytosol. Lysophospholipase L2 (2-acylglycerophosphoglycerol, n-C16:1) (EC 3.1.1.5), no gene assigned.
- H2O + 2-Acyl-sn-glycero-3-phosphoglycerol octadecanoyl → H+ + ocdca + Glycerophosphoglycerol in the cytosol. Lysophospholipase L2 (2-acylglycerophosphoglycerol, n-C18:0) (EC 3.1.1.5), no gene assigned.
- H2O + 2-Acyl-sn-glycero-3-phosphoglycerol octadec-11-enoyl → H+ + Glycerophosphoglycerol + octadecenoate in the cytosol. Lysophospholipase L2 (2-acylglycerophosphoglycerol, n-C18:1) (EC 3.1.1.5), no gene assigned.
- ATP + L-Lysine + H+ + tRNA(Lys) → PPi + AMP + L-Lysine-tRNA (Lys) in the cytosol. Lysyl-tRNA synthetase (EC 6.1.1.6), no gene assigned.
- H2O + two disacharide linked murein units, pentapeptide crosslinked tetrapeptide (A2pm->D-ala) (middle of chain) ⇌ Ala-Ala + two disacharide linked murein units, tripeptide crosslinked tetrapeptide (A2pm->D-ala) (middle of chain) in the cytosol. murein L,D-carboxypeptidase (murein5px4p) (periplasm) (EC 3.4.17.13), no gene assigned.
- H2O + two linked disacharide pentapeptide murein units (uncrosslinked, middle of chain) ⇌ Ala-Ala + two linked disacharide pentapeptide and tripeptide murein units (uncrosslinked, middle of chain) in the cytosol. murein L,D-carboxypeptidase (murein5p5p) (periplasm) (EC 3.4.17.13), no gene assigned.
- H2O + two disacharide linked murein units, pentapeptide corsslinked tripeptide (A2pm->A2pm) (middle of chain) ⇌ Ala-Ala + two disacharide linked murein units, tripeptide crosslinked tripeptide (A2pm->A2pm) (middle of chain) in the cytosol. murein L,D-carboxypeptidase (murein5px3p) (periplasm) (EC 3.4.17.13), no gene assigned.
- H2O + dIMP → Phosphate + H+ + Deoxyinosine in the cytosol. 5'-nucleotidase (dIMP) (EC 3.1.3.5), no gene assigned.
- H2O + GTP → H+ + Guanosine + Triphosphate in the cytosol. Nucleoside triphosphate tripolyhydrolase (EC 3.1.5.1), no gene assigned.
- 3-phosphoadenylylsulfate + glutaredoxin (reduced) → Adenosine 3-5-bisphosphate + Sulfite + glutaredoxin (oxidized) in the cytosol. phosphoadenylyl-sulfate reductase (glutaredoxin) (EC 1.8.4.8), no gene assigned.
- H2O + Adenosine 3-5-bisphosphate → Phosphate + AMP + H+ in the cytosol. Adenosine 3',5'-bisphosphate 3'(2')-phosphohydrolase (EC 3.1.3.7), no gene assigned.
- ATP + Phosphate + H+ ⇌ ADP + PPi in the cytosol. polyphosphate kinase (EC 2.7.4.1), no gene assigned.
- H2O + UDP-N-acetylglucosamine → UMP + N-Acetyl-D-glucosamine1-phosphate in the cytosol. UDP-N-acetyl-D-glucosamine pyrophosphohydrolase (periplasm) (EC 3.6.1.45), no gene assigned.
- H2O + UDP-galactose → UMP + D-Galactose 1-phosphate in the cytosol. UDPgalactose pyrophosphohydrolase (EC 3.6.1.45), no gene assigned.
- H2O + UDPglucuronate → UMP + D-Glucuronate 1-phosphate in the cytosol. UDP-D-glucuronate pyrophosphohydrolase (periplasm) (EC 3.6.1.45), no gene assigned.
- NADH + H+ + L-Sorbose → NAD + D-Gulitol in the cytosol. L-sorbitol dehydrogenase (L-sorbose-producing) (EC 1.1.1.14), no gene assigned.
- Amylose ⇌ Glycogen in the cytosol. 1,4-alpha-glucan branching enzyme (EC 2.4.1.18), no gene assigned.
- Phosphate + H+ + Glycogen ⇌ Glucose-1-phosphate + glycogen(n-1) in the cytosol. cpd00155 phosphorylase (EC 2.4.1.1), no gene assigned.
- Phosphate + H+ + branching glycogen ⇌ Glucose-1-phosphate + glycogen(n-1)branch in the cytosol. glycogen phosphorylase (EC 2.4.1.1), no gene assigned.
- ADPglucose + glycogen(n-1) ⇌ ADP + Glycogen in the cytosol. glycogen synthase (ADPGlc) (EC 2.4.1.21), no gene assigned.
- Glycogen ⇌ branching glycogen in the cytosol. 1,4-alpha-glucan branching enzyme (glycogen -> bglycogen) (EC 2.4.1.18), no gene assigned.
- UDP-glucose + glycogen(n-1) ⇌ UDP + Glycogen in the cytosol. glycogen synthase (UDPGlc) (EC 2.4.1.11), no gene assigned.
- NADH + L-Glutamyl 5-phosphate ⇌ NAD + Phosphate + L-Glutamate5-semialdehyde in the cytosol. glutamate-5-semialdehyde dehydrogenase (EC 1.2.1.41), no gene assigned.
- ATP + CoA + H+ + hexacosanoate → PPi + AMP + Hexacosanoyl-CoA in the cytosol. fatty-acid--CoA ligase (n-C26:0), peroxisomal (EC 6.2.1.3), no gene assigned.
- ATP + CoA + H+ + tetracosanoate → PPi + AMP + Lignoceroyl-CoA in the cytosol. fatty-acid--CoA ligase (n-C24:0), peroxisomal (EC 6.2.1.3), no gene assigned.
- H2O + Octadecynoyl-ACP → H+ + ACP + octadecynoate in the cytosol. fatty-acyl-ACP hydrolase (EC 3.1.2.14), no gene assigned.
- ATP + CoA + H+ + octadecynoate → PPi + AMP + Octadecynoyl-CoA in the cytosol. fatty-acid--CoA ligase (octadecynoate) (EC 6.2.1.3), no gene assigned.
- H2O + Octadecenoyl-ACP → H+ + ACP + octadecenoate in the cytosol. fatty-acyl-ACP hydrolase (EC 3.1.2.14), no gene assigned.
- NADH + H+ + 3-Oxohexacosyl-CoA → NAD + (S)-3-Hydroxyhexacosyl-CoA in the cytosol. 3-hydroxyacyl-CoA dehydrogenase (3-oxohexacosyl-CoA), peroxisomal (EC 1.1.1.35), no gene assigned.
- H2O + trans-Hexacos-2-enoyl-CoA ⇌ (S)-3-Hydroxyhexacosyl-CoA in the cytosol. 3-hydroxyacyl-CoA dehydratase (3-hydroxyhexacosyl-CoA), peroxisomal (EC 4.2.1.17), no gene assigned.
- S + Dethiobiotin → 2 H+ + BIOT in the cytosol. biotin synthase (EC 2.8.1.6), no gene assigned.
- AIR → Phosphate + Glycolaldehyde + Toxopyrimidine in the cytosol. 4-amino-5-hydroxymethyl-2-methylpyrimidine synthetase, no gene assigned.
- S-Adenosyl-L-methionine + Cytosine → S-Adenosyl-homocysteine + H+ + 5-Methylcytosine in the cytosol. cytosine 5-methyltransferase (EC 2.1.1.37), no gene assigned.
- 2,3-Dihydroxy-3-methylvalerate → H2O + (R)-2-Oxo-3-methylpentanoate in the cytosol. dihydroxy-acid dehydratase (2,3-dihydroxy-3-methylpentanoate) (EC 4.2.1.9), no gene assigned.
- Starch ⇌ Dextrin in the cytosol. alpha-amylase (EC 3.2.1.1), no gene assigned.
- 2 H2O + Arabinan ⇌ 3 L-Arabinose in the cytosol. alpha-N-arabinofuranosidase (EC 3.2.1.55), no gene assigned.
- H2O + Salicin-6P → D-glucose-6-phosphate + Saligenin in the cytosol. Salicin 6-phosphate glucohydrolase (EC 3.2.1.86), no gene assigned.
- H2O + 1,4-beta-D-Xylan ⇌ Xylose in the cytosol. xylan 1,4-beta-xylosidase (EC 3.2.1.37), no gene assigned.
- ATP + CoA + Fatty acid (Iso-C16:1) → PPi + AMP + Iso-C16:1 CoA in the cytosol. fatty-acid--CoA ligase (Iso-C16:1) (EC 6.2.1.3), no gene assigned.
- ATP + CoA + Fatty acid (Anteiso-C17:1) → PPi + AMP + Anteiso-C17:1 CoA in the cytosol. fatty-acid--CoA ligase (anteiso-C17:1) (EC 6.2.1.3), no gene assigned.
- ATP + CoA + Fatty acid (Iso-C17:1) → PPi + AMP + Iso-C17:1 CoA in the cytosol. fatty-acid--CoA ligase (Iso-C17:1) (EC 6.2.1.3), no gene assigned.
- H2O + CMP + H+ → NH3 + UMP in the cytosol. dCMP deaminase (CMP) (EC 3.5.4.12), no gene assigned.
- NAD + GTP → NADP + GDP in the cytosol. NAD kinase (GTP) (EC 2.7.1.23), no gene assigned.
- NAD + dGTP → NADP + dGDP in the cytosol. NAD kinase (dGTP) (EC 2.7.1.23), no gene assigned.
- NAD + TTP → NADP + dTDP in the cytosol. NAD kinase (dTTP) (EC 2.7.1.23), no gene assigned.
- H2O + ATP + Cbl ⇌ Phosphate + PPi + Calomide in the cytosol. cob(I)alamin adenosyltransferase (EC 2.5.1.17), no gene assigned.
- H2O + Phosphatidylglycerophosphate → Phosphate + H+ + Phospatidylglycerol (Ecoli) in the cytosol. Phosphatidylglycerol phosphate phosphatase (Ecoli) (EC 3.1.3.27), no gene assigned.
- 45 CDPglycerol + N-Acetyl-beta-D-mannosaminyl-1,4-N-acetyl-D- glucosaminyldiphosphoundecaprenol → 45 CMP + Prenol-45n teichoic acid in the cytosol. CDP-glycerol:poly(glycerophosphate) glycerophosphotransferase (EC 2.7.8.12), no gene assigned.
- 45 UDP-glucose + Prenol-45n teichoic acid → 45 UDP + Prenol-45n teichoic acid-glucose substituted in the cytosol. Poly(glycerol-phosphate) alpha-glucosyltransferase (EC 2.4.1.52), no gene assigned.
- CO2 + Diisoheptadecanoylphosphatidylethanolamine → 2 H+ + Diisoheptadecanoylphosphatidylserine in the cytosol. isoheptadecanoyl-phosphatidylserine decarboxylase (EC 4.1.1.65), no gene assigned.
- CO2 + Dianteisoheptadecanoylphosphatidylethanolamine → 2 H+ + Dianteisoheptadecanoylphosphatidylserine in the cytosol. anteisoheptadecanoyl-phosphatidylserine decarboxylase (EC 4.1.1.65), no gene assigned.
- CO2 + Diisotetradecanoylphosphatidylethanolamine → 2 H+ + Diisotetradecanoylphosphatidylserine in the cytosol. isotetradecanoyl-phosphatidylserine decarboxylase (EC 4.1.1.65), no gene assigned.
- CO2 + Diisopentadecanoylphosphatidylethanolamine → 2 H+ + Diisopentadecanoylphosphatidylserine in the cytosol. isopentadecanoyl-phosphatidylserine decarboxylase (EC 4.1.1.65), no gene assigned.
- CO2 + Dianteisopentadecanoylphosphatidylethanolamine → 2 H+ + Dianteisopentadecanoylphosphatidylserine in the cytosol. anteisopentadecanoyl-phosphatidylserine decarboxylase (EC 4.1.1.65), no gene assigned.
- CO2 + Diisohexadecanoylphosphatidylethanolamine → 2 H+ + Diisohexadecanoylphosphatidylserine in the cytosol. isohexadecanoyl-phosphatidylserine decarboxylase (EC 4.1.1.65), no gene assigned.
- 24 CDPglycerol + Diglucosyl-1,2 dipalmitoylglycerol → 24 CMP + Palmitoyllipoteichoic acid (n=24), linked, unsubstituted in the cytosol. palmitoyl-lipoteichoic acid synthesis (n=24), linked, unsubstituted (EC 2.7.8.12), no gene assigned.
- 24 UDP-glucose + Palmitoyllipoteichoic acid (n=24), linked, unsubstituted → 24 UDP + Palmitoyllipoteichoic acid (n=24), linked, glucose substituted in the cytosol. palmitoyl-lipoteichoic acid synthesis (n=24), linked, glucose substituted (EC 2.4.1.52), no gene assigned.
- 24 CDPglycerol + Diglucosyl-1,2 dimyristoylglycerol → 24 CMP + Myristoyllipoteichoic acid (n=24), linked, unsubstituted in the cytosol. myristoyl-lipoteichoic acid synthesis (n=24), linked, unsubstituted (EC 2.7.8.12), no gene assigned.
- 24 UDP-glucose + Myristoyllipoteichoic acid (n=24), linked, unsubstituted → 24 UDP + Myristoyllipoteichoic acid (n=24), linked, glucose substituted in the cytosol. myristoyl-lipoteichoic acid synthesis (n=24), linked, glucose substituted (EC 2.4.1.52), no gene assigned.
- 24 CDPglycerol + Diglucosyl-1,2 distearoylglycerol → 24 CMP + Stearoyllipoteichoic acid (n=24), linked, unsubstituted in the cytosol. stearoyl-lipoteichoic acid synthesis (n=24), linked, unsubstituted (EC 2.7.8.12), no gene assigned.
- 24 UDP-glucose + Stearoyllipoteichoic acid (n=24), linked, unsubstituted → 24 UDP + Stearoyllipoteichoic acid (n=24), linked, glucose substituted in the cytosol. stearoyl-lipoteichoic acid synthesis (n=24), linked, glucose substituted (EC 2.4.1.52), no gene assigned.
- 24 CDPglycerol + Diglucosyl-1,2 diisoheptadecanoylglycerol → 24 CMP + Isoheptadecanoyllipoteichoic acid (n=24), linked, unsubstituted in the cytosol. isoheptadecanoyl-lipoteichoic acid synthesis (n=24), linked, unsubstituted (EC 2.7.8.12), no gene assigned.
- 24 UDP-glucose + Isoheptadecanoyllipoteichoic acid (n=24), linked, unsubstituted → 24 UDP + Isoheptadecanoyllipoteichoic acid (n=24), linked, glucose substituted in the cytosol. isoheptadecanoyl-lipoteichoic acid synthesis (n=24), linked, glucose substituted (EC 2.4.1.52), no gene assigned.
- 24 CDPglycerol + Diglucosyl-1,2 dianteisoheptadecanoylglycerol → 24 CMP + Anteisoheptadecanoyllipoteichoic acid (n=24), linked, unsubstituted in the cytosol. anteisoheptadecanoyl-lipoteichoic acid synthesis (n=24), linked, unsubstituted (EC 2.7.8.12), no gene assigned.
- 24 UDP-glucose + Anteisoheptadecanoyllipoteichoic acid (n=24), linked, unsubstituted → 24 UDP + Anteisoheptadecanoyllipoteichoic acid (n=24), linked, glucose substituted in the cytosol. anteisoheptadecanoyl-lipoteichoic acid synthesis (n=24), linked, glucose substituted (EC 2.4.1.52), no gene assigned.
- 24 CDPglycerol + Diglucosyl-1,2 diisotetradecanoylglycerol → 24 CMP + Isotetradecanoyllipoteichoic acid (n=24), linked, unsubstituted in the cytosol. isotetradecanoyl-lipoteichoic acid synthesis (n=24), linked, unsubstituted (EC 2.7.8.12), no gene assigned.
- 24 UDP-glucose + Isotetradecanoyllipoteichoic acid (n=24), linked, unsubstituted → 24 UDP + Isotetradecanoyllipoteichoic acid (n=24), linked, glucose substituted in the cytosol. isotetradecanoyl-lipoteichoic acid synthesis (n=24), linked, glucose substituted (EC 2.4.1.52), no gene assigned.
- 24 CDPglycerol + Diglucosyl-1,2 diisopentadecanoylglycerol → 24 CMP + Isopentadecanoyllipoteichoic acid (n=24), linked, unsubstituted in the cytosol. isopentadecanoyl-lipoteichoic acid synthesis (n=24), linked, unsubstituted (EC 2.7.8.12), no gene assigned.
- 24 UDP-glucose + Isopentadecanoyllipoteichoic acid (n=24), linked, unsubstituted → 24 UDP + Isopentadecanoyllipoteichoic acid (n=24), linked, glucose substituted in the cytosol. isopentadecanoyl-lipoteichoic acid synthesis (n=24), linked, glucose substituted (EC 2.4.1.52), no gene assigned.
- 24 CDPglycerol + Diglucosyl-1,2 dianteisopentadecanoylglycerol → 24 CMP + Anteisopentadecanoyllipoteichoic acid (n=24), linked, unsubstituted in the cytosol. anteisopentadecanoyl-lipoteichoic acid synthesis (n=24), linked, unsubstituted (EC 2.7.8.12), no gene assigned.
- 24 UDP-glucose + Anteisopentadecanoyllipoteichoic acid (n=24), linked, unsubstituted → 24 UDP + Anteisopentadecanoyllipoteichoic acid (n=24), linked, glucose substituted in the cytosol. anteisopentadecanoyl-lipoteichoic acid synthesis (n=24), linked, glucose substituted (EC 2.4.1.52), no gene assigned.
- 24 CDPglycerol + Diglucosyl-1,2 diisohexadecanoylglycerol → 24 CMP + Isohexadecanoyllipoteichoic acid (n=24), linked, unsubstituted in the cytosol. isohexadecanoyl-lipoteichoic acid synthesis (n=24), linked, unsubstituted (EC 2.7.8.12), no gene assigned.
- 24 UDP-glucose + Isohexadecanoyllipoteichoic acid (n=24), linked, unsubstituted → 24 UDP + Isohexadecanoyllipoteichoic acid (n=24), linked, glucose substituted in the cytosol. isohexadecanoyl-lipoteichoic acid synthesis (n=24), linked, glucose substituted (EC 2.4.1.52), no gene assigned.
- ATP + CoA + H+ + fa1 → PPi + AMP + Iso-C14:0 CoA in the cytosol. fatty-acid--CoA ligase (Iso-C14:0) (EC 6.2.1.3), no gene assigned.
- ATP + CoA + H+ + fa4 → PPi + AMP + Anteiso-C15:0 CoA in the cytosol. fatty-acid--CoA ligase (anteiso-C15:0) (EC 6.2.1.3), no gene assigned.
- ATP + CoA + H+ + fa3 → PPi + AMP + Iso-C15:0 CoA in the cytosol. fatty-acid--CoA ligase (Iso-C15:0) (EC 6.2.1.3), no gene assigned.
- ATP + CoA + H+ + fa6 → PPi + AMP + Iso-C16:0 CoA in the cytosol. fatty-acid--CoA ligase (Iso-C16:0) (EC 6.2.1.3), no gene assigned.
- ATP + CoA + H+ + fa12 → PPi + AMP + Anteiso-C17:0 CoA in the cytosol. fatty-acid--CoA ligase (anteiso-C17:0) (EC 6.2.1.3), no gene assigned.
- ATP + CoA + H+ + fa11 → PPi + AMP + Iso-C17:0 CoA in the cytosol. fatty-acid--CoA ligase (Iso-C17:0) (EC 6.2.1.3), no gene assigned.
- S-Adenosyl-L-methionine + tRNA guanine → S-Adenosyl-homocysteine + H+ + tRNA containing N1-methylguanine in the cytosol. S-Adenosyl-L-methionine:tRNA (guanine-N1-)-methyltransferase (EC 2.1.1.31), no gene assigned.
- S-Adenosyl-L-methionine + tRNA guanine → S-Adenosyl-homocysteine + tRNA containing N7-methylguanine in the cytosol. S-Adenosyl-L-methionine:tRNA (guanine-N7-)-methyltransferase (EC 2.1.1.33), no gene assigned.
- S-Adenosyl-L-methionine + tRNA guanine → S-Adenosyl-homocysteine + H+ + tRNA containing 2'-O-methylguanosine in the cytosol. S-Adenosyl-L-methionine:tRNA (guanosine-2'-O-)-methyltransferase (EC 2.1.1.34), no gene assigned.
- H2O + Penicillin G → H+ + Benzylpenicilloic acid in the cytosol. rxn11599 (EC 3.5.2.6), no gene assigned.
- NAD + 4-(Phosphonooxy)-threonine ⇌ NADH + CO2 + 3-Amino-2-oxopropyl phosphate in the cytosol. 4-(phosphonooxy)threonine:NAD oxidoreductase (EC 1.1.1.262), no gene assigned.
- Fe2+ + Protoporphyrin ⇌ Heme + 2 H+ in the cytosol. ferrochelatase, no gene assigned.
- NADPH + H+ + 3-Oxodecanoyl-CoA ⇌ NADP + (R)-Hydroxydecanoyl-CoA in the cytosol. (3R)-3-Hydroxyacyl-CoA:NADP+ oxidoreductase (EC 1.1.1.36), no gene assigned.
- NADPH + H+ + 3-Oxododecanoyl-CoA ⇌ NADP + (R)-3-Hydroxydodecanoyl-CoA in the cytosol. (R)-Hydroxyacyl-CoA:NADP oxidoreductase (EC 1.1.1.36), no gene assigned.
- NADPH + H+ + 3-Oxotetradecanoyl-CoA ⇌ NADP + (R)-3-hydroxytetradecanoyl-coa in the cytosol. (3R)-3-Hydroxyacyl-CoA:NADP+ oxidoreductase (EC 1.1.1.36), no gene assigned.
- NADPH + H+ + 3-Oxohexanoyl-CoA ⇌ NADP + (R)-Hydroxyhexanoyl-CoA in the cytosol. (3R)-3-Hydroxyacyl-CoA:NADP+ oxidoreductase (EC 1.1.1.36), no gene assigned.
- NADPH + H+ + 3-Oxooctanoyl-CoA ⇌ NADP + (R)-Hydroxyoctanoyl-CoA in the cytosol. (3R)-3-Hydroxyacyl-CoA:NADP+ oxidoreductase (EC 1.1.1.36), no gene assigned.
- PPi + AICAR ⇌ PRPP + C04051 in the cytosol. adenine phosphoribosyltransferase (EC 2.4.2.7), no gene assigned.
- H2O + Gly-Cys → Glycine + L-Cysteine in the cytosol. Gly-Cys aminopeptidase (EC 3.4.11.2), no gene assigned.
- H2O + Gly-Leu → Glycine + L-Leucine in the cytosol. Gly-Leu aminopeptidase (EC 3.4.11.2), no gene assigned.
- H2O + Gly-Phe → Glycine + L-Phenylalanine in the cytosol. Gly-Phe aminopeptidase (EC 3.4.11.2), no gene assigned.
- H2O + Gly-Tyr → Glycine + L-Tyrosine in the cytosol. Gly-Try aminopeptidase (EC 3.4.11.2), no gene assigned.
- H2O + Crotonyl-CoA ⇌ 3-Hydroxybutyryl-CoA in the cytosol. 3-Hydroxybutyryl-CoA-hydratase, no gene assigned.
- NAD + 3-Hydroxybutyryl-CoA ⇌ NADH + H+ + Acetoacetyl-CoA in the cytosol. 3-Hydroxybutyryl-CoA-reductase, no gene assigned.
- NADP + H+ + ferrodoxin (reduced form 4:2) ⇌ NADPH + ferrodoxin (oxidized form 4:2) in the cytosol. ferredoxin-NADP reductase (EC 1.18.1.2), no gene assigned.
- 4-Aminobutanal + 1,3-Propanediamine + FADH2 → H2O + FAD + Spermidine in the cytosol. Spermidine dehydrogenase, no gene assigned.
- 2 Undecaprenyl-diphospho-N-acetylmuramoyl--N-acetylglucosamine-L-ala-D-glu-meso-2-6-diaminopimeloyl-D-ala-D-ala → 2 H+ + 2 Bactoprenyl diphosphate + two linked disacharide pentapeptide murein units (uncrosslinked, middle of chain) in the cytosol. Peptidoglycan subunit synthesis, no gene assigned.
- ATP + N-Acetyl-D-hexosamine ⇌ ADP + N-Acetyl-alpha-D-hexosamine 1-phosphate in the cytosol. ATP:N-acetyl-D-hexosamine 1-phosphotransferase (EC 2.7.1.162), no gene assigned.
- ATP + tRNA uridine + C15812 ⇌ PPi + AMP + C15811 + tRNA containing s2U in the cytosol. [enzyme]-S-sulfanylcysteine:tRNA-uridine sulfurtransferase(ATP-hydrolysing) (EC 2.8.1.4), no gene assigned.
- 2 H+ + 2 Cytochrome c2+ + Nitrate → H2O + Nitrite + 2 Cytochrome c3+ in the cytosol. Nitrite:(acceptor) oxidoreductase (EC 1.7.99.4), no gene assigned.
- GDP + Mannosylfructose 6-phosphate → D-fructose-6-phosphate + GDP-mannose in the cytosol. GDP-mannose: D-fructose-6-phosphate 2-alpha-D-mannosyltransferase (EC 2.4.1.246), no gene assigned.
- ATP + Protein tyrosine → ADP + Protein tyrosine phosphate in the cytosol. ATP:[protein]-L-tyrosine O-phosphotransferase (receptor-type) (EC 2.7.10.1, 2.7.10.2, 2.7.12.1, 2.7.12.2), no gene assigned.
- H2O + Protein tyrosine phosphate → Phosphate + H+ + Protein tyrosine in the cytosol. Protein-tyrosine-phosphate phosphohydrolase (EC 3.1.3.48), no gene assigned.